Streptomycin biosynthesis in an organism or community that the file does not name
Subsystem of target_model_Cluster03_t1pks_t3pks_nrps (kaist-sbml/gem), a genome-scale metabolic model of an organism or community that the file does not name. It holds 5 reactions and 6 genes.

1. 1D-myo-inositol 3-phosphate phosphohydrolase
   1D-myo-inositol 3-phosphate(2-) + H2O <=> myo-Inositol + Phosphate  (cytoplasm)
   Genes: SVEN_RS32135 or SVEN_RS31135

2. myo-Inositol:NAD+ 2-oxidoreductase
   H+ + NADH + 2-Inosose <=> myo-Inositol + NAD+  (cytoplasm)
   Genes: SVEN_RS35620

3. dTDPglucose 4,6-hydro-lyase
   dTDP-4-oxo-6-deoxy-D-glucose + H2O <=> dTDPglucose  (cytoplasm)
   Genes: SVEN_RS31220

4. dTDP-4-dehydro-6-deoxy-alpha-D-glucose 3,5-epimerase;
   dTDP-4-oxo-6-deoxy-D-glucose <=> dTDP-4-dehydro-6-deoxy-L-mannose  (cytoplasm)
   Genes: SVEN_RS29760

5. ATP:streptomycin 6-phosphotransferase
   ADP + Streptomycin + H+ <=> ATP + streptomycin(3+)  (cytoplasm)
   Genes: SVEN_RS19930

Genes: SVEN_RS32135, SVEN_RS31135, SVEN_RS31220, SVEN_RS29760, SVEN_RS35620, SVEN_RS19930